Pyruvate metabolism in Shigella sonnei Ss046
Subsystem of AGORA2 Shigella sonnei Ss046, a genome-scale metabolic model of Shigella sonnei Ss046, version 2.01. It holds 26 reactions and 38 genes.

1. 2-Oxogluterate synthase (AKGS), EC 1.2.4.2, 1.8.1.4, 2.3.1.61
   CO2 + NADH + Succinyl-CoA → 2-Oxoglutarate + CoA + NAD+  (cytosol)
   Genes: 300269.11.peg.748 or 300269.11.peg.749

2. alcohol dehydrogenase (glycerol) (ALCD19), EC 1.1.1.1
   D-Glyceraldehyde + H+ + NADH ⇌ Glycerol + NAD+  (cytosol)
   Genes: g.720.peg.4449 or g.720.peg.1219 or g.720.peg.2666 or g.720.peg.1503 or g.720.peg.4490

3. Lactaldehyde Dehydrogenase (LCADi), EC 1.2.1.22
   H2O + (S)-lactaldehyde + NAD+ → 2 H+ + L-lactate + NADH  (cytosol)
   Genes: g.720.peg.1263 or g.720.peg.1455

4. S lactate acetaldehyde lyase formate forming (LACL)
   L-lactate → Acetaldehyde + Formate  (cytosol)
   Genes: g.720.peg.4885

5. acetaldehyde dehydrogenase (acetylating) (ACALD), EC 1.2.1.10
   Acetaldehyde + CoA + NAD+ ⇌ Acetyl-CoA + H+ + NADH  (cytosol)
   Genes: g.720.peg.1219

6. Acetyl-CoA:carbon-dioxide ligase (ADP-forming) (ACCOACL), EC 6.4.1.2
   Acetyl-CoA + Carboxybiotin-carboxyl-carrier protein → Holocarboxylase (biotin covalent bound to Lys residue of apoC) + Malonyl-CoA  (cytosol)
   Genes: g.720.peg.1051 and g.720.peg.2857

7. Pyruvate-flavodoxin oxidoreductase (EC 1.2.7.-) (POR4), EC 1.2.7.1
   Acetyl-CoA + CO2 + Reduced ferredoxin ⇌ CoA + Oxidized ferredoxin + H+ + Pyruvate  (cytosol)
   Genes: g.720.peg.1374

8. D-Lactate Dehydrogenase (LDH_D), EC 1.1.1.28
   D-lactate + NAD+ ⇌ H+ + NADH + Pyruvate  (cytosol)
   Genes: (g.720.peg.1817 or g.720.peg.1698) or (g.720.peg.1698 or g.720.peg.1817)

9. pyruvate formate lyase (PFL), EC 2.3.1.54
   CoA + Pyruvate → Acetyl-CoA + Formate  (cytosol)
   Genes: (g.720.peg.4797 or g.720.peg.4906 or g.720.peg.3769 or g.720.peg.305 or g.720.peg.5150) or (g.720.peg.5423 or g.720.peg.4567 or g.720.peg.827)

10. phosphotransacetylase (PTAr), EC 2.3.1.8
   Acetyl-CoA + phosphate ⇌ Acetyl phosphate + CoA  (cytosol)
   Genes: g.720.peg.2336

11. acetate kinase (ACKr), EC 2.7.2.1
   Acetate + ATP ⇌ Acetyl phosphate + ADP  (cytosol)
   Genes: (g.720.peg.3708 or g.720.peg.2688) or g.720.peg.3708

12. acylphosphatase (2) (ACYP_2), EC 3.6.1.7
   Acetyl phosphate + H2O → Acetate + H+ + phosphate  (cytosol)
   Genes: g.720.peg.158

13. Pyrophosphate:acetate phosphotransferase (PPIACPT)
   Acetate + Diphosphate → Acetyl phosphate + phosphate  (cytosol)
   Genes: g.720.peg.2962 or g.720.peg.5208

14. pyruvate oxidase (POX), EC 1.2.2.2
   H2O + Pyruvate + Ubiquinone-8 → Acetate + CO2 + Ubiquinol-8  (cytosol)
   Genes: g.720.peg.5368

15. L-Lactate dehydrogenase, irreversible (L_LACD)
   2 Ferricytochrome c + L-lactate → 2 Ferrocytochrome C + 2 H+ + Pyruvate  (cytosol)
   Genes: g.720.peg.3672

16. L-Lactate dehydrogenase (ubiquinone) (L_LACD2), EC 1.1.2.3
   L-lactate + Ubiquinone-8 → Pyruvate + Ubiquinol-8  (cytosol)
   Genes: g.720.peg.3672

17. L-Lactate dehydrogenase (menaquinone) (L_LACD3), EC 1.1.2.3
   L-lactate + Menaquinone 8 → Menaquinol 8 + Pyruvate  (cytosol)
   Genes: g.720.peg.3672

18. Lactaldehyde reductase (glycolaldehyde) (LCAR2)
   glycolaldehyde + H+ + NADH ⇌ 1,2-Ethanediol + NAD+  (cytosol)
   Genes: g.720.peg.2150

19. Malic Enzyme (NADP) (ME2), EC 1.1.1.40
   L-malate + NADP+ → CO2 + NADPH + Pyruvate  (cytosol)
   Genes: g.720.peg.2616

20. Methylglyoxal Synthase (MGSA), EC 4.2.3.3
   Dihydroxyacetone phosphate → methylglyoxal + phosphate  (cytosol)
   Genes: g.720.peg.867

21. Lactoylglutathione Lyase (LGTHL), EC 4.4.1.5
   Reduced glutathione + methylglyoxal → (R)-S-lactoylglutathionate(1-)  (cytosol)
   Genes: g.720.peg.926

22. Hydroxyacylglutathione Hydrolase (GLYOX), EC 3.1.2.6
   H2O + (R)-S-lactoylglutathionate(1-) → Reduced glutathione + H+ + D-lactate  (cytosol)
   Genes: g.720.peg.1164

23. D-Lactate dehydrogenase irreversible (D_LACD), EC 1.1.2.4, 1.1.2.5
   2 Ferricytochrome c + D-lactate → 2 Ferrocytochrome C + 2 H+ + Pyruvate  (cytosol)
   Genes: g.720.peg.1817 or g.720.peg.1698

24. D-lactate dehydrogenase (LDH_D2), EC 1.1.2.4
   D-lactate + Ubiquinone-8 → Pyruvate + Ubiquinol-8  (cytosol)
   Genes: g.720.peg.1817 or g.720.peg.1698

25. phosphoenolpyruvate carboxylase (PPC), EC 4.1.1.31
   CO2 + H2O + Phosphoenolpyruvate → H+ + Oxaloacetate + phosphate  (cytosol)
   Genes: g.720.peg.4688

26. Pyrophosphate:oxaloacetate carboxy-lyase (transphosphorylating) (PPIOAACL)
   Oxaloacetate + Diphosphate → CO2 + Phosphoenolpyruvate + phosphate  (cytosol)
   Genes: g.720.peg.2271